One subsystem of iIS312_Epimastigote_20260219_7166 (ranaabarghout/kinGEMs), a genome-scale metabolic model of an organism or community that the file does not name: 8 reactions and 3 genes.
The model file names no subsystems; reactions are grouped by the subsystem or pathway that their identifiers have in BiGG, VMH, KEGG or MetaCyc, so a group may be only a fragment of its pathway.

1. Nh4 Dissociation
   Ammonium → H+ + Ammonia  (peroxisome/glyoxysome)

2. Ammomnium proton dissociation
   H+ + Ammonia → Ammonium  (cytosol)

3. Tryparedoxin peroxidase
   Hydrogen peroxide + Reduced trypanothione → 2 H2O + Oxidized trypanothione  (peroxisome/glyoxysome)
   Genes: TCDM_10705

4. Tryparedoxin peroxidase
   Hydrogen peroxide + Reduced trypanothione → 2 H2O + Oxidized trypanothione  (mitochondria)
   Genes: TCDM_10705

5. Trypanothione synthetase
   ATP C10H12N5O13P3 + Reduced glutathione + Glutathionylspermidine → ADP C10H12N5O10P2 + Phosphate + Reduced trypanothione  (cytosol)
   Genes: TCDM_02914 or TCDM_08339

6. Tryparedoxin peroxidase
   Hydrogen peroxide + Reduced trypanothione → 2 H2O + Oxidized trypanothione  (cytosol)
   Genes: TCDM_10705

7. Acyldihydroxyacetonephosphate reductase (L. major)
   0.01 Glycerone phosphate L major + H+ + NADPH → 0.01 1 Acyl sn glycerol 3 phosphate L major + NADP+  (peroxisome/glyoxysome)

8. Mannan synthesis
   GDP D mannose → GDP + H+ + Mannan  (cytosol)

Subsystem: Other